Lipopolysaccharide biosynthesis in Campylobacter jejuni str NCCP No 15742
Subsystem of AGORA2 Campylobacter jejuni str NCCP No 15742, a genome-scale metabolic model of Campylobacter jejuni str NCCP No 15742, version 2.01. It holds 30 reactions and 20 genes.

- D-Arabinose 5-phosphate + H2O + Phosphoenolpyruvate <=> 3-Deoxy-D-manno-octulosonate 8-phosphate + phosphate in the cytosol. 3-deoxy-D-manno-octulosonic-acid 8-phosphate synthease, reversible (EC 2.5.1.55), encoded by H463_RS0101855. MetaNetX MNXR3176.
- H2O + 3-Deoxy-D-manno-octulosonate 8-phosphate => 3-Deoxy-D-manno-2-octulosonate + phosphate in the cytosol. 3-deoxy-manno-octulosonate-8-phosphatase (EC 3.1.3.45), encoded by WP_002859584.1 or H463_RS0103180. MetaNetX MNXR3175.
- CTP + 3-Deoxy-D-manno-2-octulosonate => CMP-3-deoxy-D-manno-octulosonate + Diphosphate in the cytosol. 3-deoxy-manno-octulosonate cytidylyltransferase (EC 2.7.7.38), encoded by (H463_RS0104015 or WP_025997997.1) or (H463_RS0106635 or WP_002888102.1). MetaNetX MNXR69298.
- CMP-3-deoxy-D-manno-octulosonate + KDO-lipid IV(A) <=> CMP + H+ + KDO(2)-lipid IV(A) in the cytosol. 3-deoxy-D-manno-octulosonic acid transferase (EC 2.4.99.13), no gene assigned. MetaNetX MNXR3620.
- Dodecanoyl-ACP (n-C12:0ACP) + KDO(2)-lipid IV(A) => acyl carrier protein + KDO(2)-lipid IV(A) with laurate in the cytosol. Endotoxin Synthesis (lauroyl transferase) (EC 2.3.1.-), encoded by H463_RS0105625. MetaNetX MNXR37169.
- KDO(2)-lipid IV(A) with laurate + Myristoyl-ACP (n-C14:0ACP) => acyl carrier protein + KDO(2)-lipid (A) in the cytosol. Endotoxin Synthesis (myristoyl transferase) (EC 2.3.1.-), no gene assigned. MetaNetX MNXR26675.
- ADP-L-glycero-D-manno-heptose + KDO(2)-lipid (A) => ADP + H+ + heptosyl-kdo2-lipidA in the cytosol. heptosyltransferase I (LPS core synthesis) (EC 2.4.1.-), encoded by WP_020247040.1 or H463_RS0105620. MetaNetX MNXR2941.
- ADP-L-glycero-D-manno-heptose + heptosyl-kdo2-lipidA => ADP + H+ + heptosyl-heptosyl-kdo2-lipidA in the cytosol. heptosyltransferase II (LPS core synthesis) (EC 2.4.1.-), encoded by H463_RS0105645. MetaNetX MNXR2942.
- ATP + heptosyl-heptosyl-kdo2-lipidA => ADP + H+ + phospho-heptosyl-heptosyl-kdo2-lipidA in the cytosol. LPS heptose kinase I (LPS core synthesis) (EC 2.7.1.166), no gene assigned. MetaNetX MNXR69227.
- ADP-L-glycero-D-manno-heptose + phospho-heptosyl-heptosyl-kdo2-lipidA => ADP + H+ + heptosyl-phospho-heptosyl-heptosyl-kdo2-lipidA in the cytosol. heptosyltransferase III (LPS core synthesis) (EC 2.4.1.-), no gene assigned. MetaNetX MNXR83108.
- ATP + heptosyl-phospho-heptosyl-heptosyl-kdo2-lipidA => ADP + H+ + phospho-heptosyl-phospho-heptosyl-heptosyl-kdo2-lipidA in the cytosol. LPS heptose kinase II (LPS core synthesis) (EC 2.7.1.167), no gene assigned. MetaNetX MNXR69228.
- CMP-3-deoxy-D-manno-octulosonate + phospho-heptosyl-phospho-heptosyl-heptosyl-kdo2-lipidA => CMP + H+ + kdo-phospho-heptosyl-phospho-heptosyl-heptosyl-kdo2-lipidA in the cytosol. 3-deoxy-D-manno-octulosonic acid transferase III (LPS core biosynthesis) (EC 2.4.99.12), no gene assigned. MetaNetX MNXR69478.
- dTDP-L-rhamnose + kdo-phospho-heptosyl-phospho-heptosyl-heptosyl-kdo2-lipidA => dTDP + H+ + inner core oligosaccharide lipid A (E coli) in the cytosol. rhamnosyltransferase I (LPS core biosynthesis) (EC 2.4.1.-), no gene assigned. MetaNetX MNXR94267.
- inner core oligosaccharide lipid A (E coli) + UDPglucose => glucosyl-inner core oligosaccharide lipid A + H+ + UDP in the cytosol. glucosyltransferase I (LPS core synthesis) (EC 2.4.1.-), no gene assigned. MetaNetX MNXR94192.
- glucosyl-inner core oligosaccharide lipid A + UDPglucose => galactosyl-glucosyl-inner core oligosaccharide lipid A + H+ + UDP in the cytosol. galactosyltransferase I (LPS core synthesis) (EC 2.4.1.-), no gene assigned. MetaNetX MNXR69104.
- galactosyl-glucosyl-inner core oligosaccharide lipid A + UDPglucose => glucosyl-galactosyl-glucosyl-inner core oligosaccharide lipid A + H+ + UDP in the cytosol. glucosyltransferase II (LPS core synthesis) (EC 2.4.1.-), no gene assigned. MetaNetX MNXR69158.
- glucosyl-galactosyl-glucosyl-inner core oligosaccharide lipid A + UDPglucose => glucosyl-glucosyl-galactosyl-glucosyl-inner core oligosaccharide lipid A + H+ + UDP in the cytosol. glucosyltransferase III (LPS core synthesis) (EC 2.4.1.-), no gene assigned. MetaNetX MNXR69159.
- ADP-L-glycero-D-manno-heptose + glucosyl-glucosyl-galactosyl-glucosyl-inner core oligosaccharide lipid A => ADP + core oligosaccharide lipid A + H+ in the cytosol. heptosyltransferase IV (LPS core synthesis) (EC 2.4.1.56), no gene assigned. MetaNetX MNXR83109.
- CMP-3-deoxy-D-manno-octulosonate + 2,3,23-Tetrakis(beta-hydroxymyristoyl)-D-glucosaminyl-1,6-beta-D-glucosamine 1,4-bisphosphate => CMP + H+ + KDO-lipid IV(A) in the cytosol. 3-deoxy-D-manno-octulosonic acid transferase (EC 2.4.99.12), no gene assigned. MetaNetX MNXR3619.
- Sedoheptulose 7-phosphate <=> D-Glycero-D-manno-heptose 7-phosphate in the cytosol. sedoheptulose 7-phosphate isomerase (reversible) (EC 5.3.1.-), no gene assigned. MetaNetX MNXR19002.
- ATP + D-Glycero-D-manno-heptose 7-phosphate => ADP + D-Glycero-D-manno-heptose 1,7-bisphosphate + H+ in the cytosol. D-glycero-D-manno-heptose 7-phosphate kinase (EC 2.7.1.167, 2.7.7.70), no gene assigned. MetaNetX MNXR58824.
- D-Glycero-D-manno-heptose 1,7-bisphosphate + H2O => D-Glycero-D-manno-heptose 1-phosphate + phosphate in the cytosol. D-glycero-D-manno-heptose 1,7-bisphosphate phosphatase (EC 3.1.3.82, 3.1.3.83), encoded by H463_RS0105665. MetaNetX MNXR2786.
- ATP + D-Glycero-D-manno-heptose 1-phosphate + H+ => ADP-D-glycero-D-manno-heptose + Diphosphate in the cytosol. D-glycero-D-manno-hepose 1-phosphate adenyltransferase (EC 2.7.1.167, 2.7.7.70), no gene assigned. MetaNetX MNXR74523.
- ADP-D-glycero-D-manno-heptose => ADP-L-glycero-D-manno-heptose in the cytosol. ADP-D-glycero-D-manno-heptose epimerase (EC 5.1.3.20), encoded by H463_RS0105660. MetaNetX MNXR74422.
- dTDP-4-dehydro-6-deoxy-L-mannose(2-) + H+ + NADPH <=> dTDP-L-rhamnose + NADP+ in the cytosol. dTDP-4-dehydrorhamnose reductase, reversible (EC 1.1.1.133), no gene assigned. MetaNetX MNXR69950.
- H2O + UDP-3-O-(3-hydroxytetradecanoyl)-N-acetylglucosamine => Acetate + UDP-3-O-(3-hydroxytetradecanoyl)-D-glucosamine in the cytosol. UDP-3-O-acetylglucosamine deacetylase (EC 3.5.1.108), encoded by WP_002859351.1 or H463_RS0100650. MetaNetX MNXR56025.
- (R)-3-Hydroxytetradecanoyl-[acyl-carrier protein] + UDP-3-O-(3-hydroxytetradecanoyl)-D-glucosamine => acyl carrier protein + H+ + UDP-2,3-bis(3-hydroxytetradecanoyl)glucosamine in the cytosol. UDP-3-O-(3-hydroxymyristoyl)glucosamine acyltransferase (EC 2.3.1.191), encoded by H463_RS0102835. MetaNetX MNXR38093.
- 2,3-Bis(3-hydroxytetradecanoyl)-beta-D-glucosaminyl 1-phosphate + UDP-2,3-bis(3-hydroxytetradecanoyl)glucosamine => H+ + Lipid A Disaccharide + UDP in the cytosol. Lipid A disaccaride synthase (EC 2.4.1.182), encoded by WP_020246854.1 or H463_RS0101395. MetaNetX MNXR55674.
- ATP + Lipid A Disaccharide => ADP + H+ + 2,3,23-Tetrakis(beta-hydroxymyristoyl)-D-glucosaminyl-1,6-beta-D-glucosamine 1,4-bisphosphate in the cytosol. Tetraacyldisaccharide 4kinase (EC 2.7.1.130), encoded by H463_RS0104005 or WP_002860774.1. MetaNetX MNXR5010.
- H2O + UDP-2,3-bis(3-hydroxytetradecanoyl)glucosamine => 2 H+ + 2,3-Bis(3-hydroxytetradecanoyl)-beta-D-glucosaminyl 1-phosphate + UMP in the cytosol. UDP-sugar hydrolase (EC 3.6.1.45), no gene assigned. MetaNetX MNXR5314.